A KEGG organism pathway
Organism: Salinibacterium sp. UTAS2018 (Prokaryotes > Bacteria > Actinomycetota > Salinibacterium)
Genes are placed on KEGG's reference pathway by orthology. The organism may not use every step.
Only part of this genome's gene assignments is listed here.

Reaction sequence 1 (genes listed for only part of it):
(1) Acetyl-CoA <=> Malonyl-CoA. ATP + Acetyl-CoA + HCO3- <=> ADP + Orthophosphate + Malonyl-CoA (R00742, EC 6.4.1.2). Catalysed by acetyl-CoA/propionyl-CoA/long-chain acyl-CoA carboxylase, biotin carboxylase, biotin carboxyl carrier protein: ESZ53_05920.
(2) Malonyl-CoA => Malonyl-[acyl-carrier protein]. Malonyl-CoA + Acyl-carrier protein <=> CoA + Malonyl-[acyl-carrier protein] (R01626, EC 2.3.1.39). Catalysed by [acyl-carrier-protein] S-malonyltransferase: ESZ53_03400.
(3) From the substrate of step 1: Acetyl-CoA => Acetyl-[acyl-carrier protein]. Reaction R01624.
(4) Acetyl-[acyl-carrier protein] + Malonyl-[acyl-carrier protein] => Acetoacetyl-[acp]. Acetyl-[acyl-carrier protein] + Malonyl-[acyl-carrier protein] <=> Acetoacetyl-[acp] + CO2 + Acyl-carrier protein (R04355, EC 2.3.1.179). Catalysed by 3-oxoacyl-[acyl-carrier-protein] synthase II: ESZ53_03415.
* Alternative to steps 3-4: Acetyl-CoA + Malonyl-[acyl-carrier protein] => Acetoacetyl-[acp]. Acetyl-CoA + Malonyl-[acyl-carrier protein] <=> Acetoacetyl-[acp] + CoA + CO2 (R10707, EC 2.3.1.180). Catalysed by 3-oxoacyl-[acyl-carrier-protein] synthase III: ESZ53_03405.

Further reactions:
* Acetoacetyl-[acp] <=> (3R)-3-Hydroxybutanoyl-[acyl-carrier protein]. (3R)-3-Hydroxybutanoyl-[acyl-carrier protein] + NADP+ <=> Acetoacetyl-[acp] + NADPH + H+ (R04533, EC 1.1.1.100). Catalysed by 3-oxoacyl-[acyl-carrier protein] reductase: ESZ53_02610, ESZ53_05800, ESZ53_09765, ESZ53_10305, ESZ53_11965.
* Butyryl-[acp] + Malonyl-[acyl-carrier protein] => 3-Oxohexanoyl-[acp]. Butyryl-[acp] + Malonyl-[acyl-carrier protein] <=> 3-Oxohexanoyl-[acp] + CO2 + Acyl-carrier protein (R04952, EC 2.3.1.179). Catalysed by 3-oxoacyl-[acyl-carrier-protein] synthase II: ESZ53_03415.
* 3-Oxohexanoyl-[acp] <=> (3R)-3-Hydroxyhexanoyl-[acyl-carrier protein]. (3R)-3-Hydroxyhexanoyl-[acyl-carrier protein] + NADP+ <=> 3-Oxohexanoyl-[acp] + NADPH + H+ (R04953, EC 1.1.1.100). Catalysed by 3-oxoacyl-[acyl-carrier protein] reductase: ESZ53_02610, ESZ53_05800, ESZ53_09765, ESZ53_10305, ESZ53_11965.
* Hexanoyl-[acp] + Malonyl-[acyl-carrier protein] => 3-Oxooctanoyl-[acp]. Hexanoyl-[acp] + Malonyl-[acyl-carrier protein] <=> 3-Oxooctanoyl-[acp] + CO2 + Acyl-carrier protein (R04957, EC 2.3.1.179). Catalysed by 3-oxoacyl-[acyl-carrier-protein] synthase II: ESZ53_03415.
* 3-Oxooctanoyl-[acp] <=> (3R)-3-Hydroxyoctanoyl-[acyl-carrier protein]. (3R)-3-Hydroxyoctanoyl-[acyl-carrier protein] + NADP+ <=> 3-Oxooctanoyl-[acp] + NADPH + H+ (R04536, EC 1.1.1.100). Catalysed by 3-oxoacyl-[acyl-carrier protein] reductase: ESZ53_02610, ESZ53_05800, ESZ53_09765, ESZ53_10305, ESZ53_11965.
* Octanoyl-[acp] + Malonyl-[acyl-carrier protein] => 3-Oxodecanoyl-[acp]. Octanoyl-[acp] + Malonyl-[acyl-carrier protein] <=> 3-Oxodecanoyl-[acp] + CO2 + Acyl-carrier protein (R04960, EC 2.3.1.179). Catalysed by 3-oxoacyl-[acyl-carrier-protein] synthase II: ESZ53_03415.
* 3-Oxodecanoyl-[acp] <=> (3R)-3-Hydroxydecanoyl-[acyl-carrier protein]. (3R)-3-Hydroxydecanoyl-[acyl-carrier protein] + NADP+ <=> 3-Oxodecanoyl-[acp] + NADPH (R04534, EC 1.1.1.100). Catalysed by 3-oxoacyl-[acyl-carrier protein] reductase: ESZ53_02610, ESZ53_05800, ESZ53_09765, ESZ53_10305, ESZ53_11965.
* Decanoyl-[acp] + Malonyl-[acyl-carrier protein] => 3-Oxododecanoyl-[acp]. Decanoyl-[acp] + Malonyl-[acyl-carrier protein] <=> 3-Oxododecanoyl-[acp] + CO2 + Acyl-carrier protein (R04963, EC 2.3.1.179). Catalysed by 3-oxoacyl-[acyl-carrier-protein] synthase II: ESZ53_03415.
* 3-Oxododecanoyl-[acp] <=> (3R)-3-Hydroxydodecanoyl-[acyl-carrier protein]. (3R)-3-Hydroxydodecanoyl-[acyl-carrier protein] + NADP+ <=> 3-Oxododecanoyl-[acp] + NADPH + H+ (R04964, EC 1.1.1.100). Catalysed by 3-oxoacyl-[acyl-carrier protein] reductase: ESZ53_02610, ESZ53_05800, ESZ53_09765, ESZ53_10305, ESZ53_11965.
* Dodecanoyl-[acyl-carrier protein] + Malonyl-[acyl-carrier protein] => 3-Oxotetradecanoyl-[acp]. Dodecanoyl-[acyl-carrier protein] + Malonyl-[acyl-carrier protein] <=> 3-Oxotetradecanoyl-[acp] + CO2 + Acyl-carrier protein (R04726, EC 2.3.1.179). Catalysed by 3-oxoacyl-[acyl-carrier-protein] synthase II: ESZ53_03415.
* 3-Oxotetradecanoyl-[acp] <=> (3R)-3-Hydroxytetradecanoyl-[acyl-carrier protein]. (3R)-3-Hydroxytetradecanoyl-[acyl-carrier protein] + NADP+ <=> 3-Oxotetradecanoyl-[acp] + NADPH + H+ (R04566, EC 1.1.1.100). Catalysed by 3-oxoacyl-[acyl-carrier protein] reductase: ESZ53_02610, ESZ53_05800, ESZ53_09765, ESZ53_10305, ESZ53_11965.
* Tetradecanoyl-[acp] + Malonyl-[acyl-carrier protein] => 3-Oxohexadecanoyl-[acp]. Tetradecanoyl-[acp] + Malonyl-[acyl-carrier protein] <=> 3-Oxohexadecanoyl-[acp] + CO2 + Acyl-carrier protein (R04968, EC 2.3.1.179). Catalysed by 3-oxoacyl-[acyl-carrier-protein] synthase II: ESZ53_03415.
* 3-Oxohexadecanoyl-[acp] <=> (3R)-3-Hydroxypalmitoyl-[acyl-carrier protein]. (3R)-3-Hydroxypalmitoyl-[acyl-carrier protein] + NADP+ <=> 3-Oxohexadecanoyl-[acp] + NADPH + H+ (R04543, EC 1.1.1.100). Catalysed by 3-oxoacyl-[acyl-carrier protein] reductase: ESZ53_02610, ESZ53_05800, ESZ53_09765, ESZ53_10305, ESZ53_11965.
* Hexadecanoic acid => Palmitoyl-CoA. ATP + Hexadecanoic acid + CoA <=> AMP + Palmitoyl-CoA + Diphosphate (R01280, EC 6.2.1.3). Catalysed by long-chain-fatty-acid---CoA ligase: ESZ53_01955, ESZ53_13060.
* Acyl-[acyl-carrier protein] + Malonyl-[acyl-carrier protein] => 3-Oxoacyl-[acyl-carrier protein]. Acyl-[acyl-carrier protein] + Malonyl-[acyl-carrier protein] <=> 3-Oxoacyl-[acyl-carrier protein] + CO2 + Acyl-carrier protein (R02768, EC 2.3.1.179). Catalysed by 3-oxoacyl-[acyl-carrier-protein] synthase II: ESZ53_03415.
* 3-Oxoacyl-[acyl-carrier protein] <=> (3R)-3-Hydroxyacyl-[acyl-carrier protein]. (3R)-3-Hydroxyacyl-[acyl-carrier protein] + NADP+ <=> 3-Oxoacyl-[acyl-carrier protein] + NADPH + H+ (R02767, EC 1.1.1.100). Catalysed by 3-oxoacyl-[acyl-carrier protein] reductase: ESZ53_02610, ESZ53_05800, ESZ53_09765, ESZ53_10305, ESZ53_11965.
* Hexadecanoyl-[acp] + Malonyl-[acyl-carrier protein] => 3-Oxostearoyl-[acp]. Hexadecanoyl-[acp] + Malonyl-[acyl-carrier protein] <=> 3-Oxostearoyl-[acp] + Acyl-carrier protein + CO2 (R07762, EC 2.3.1.179). Catalysed by 3-oxoacyl-[acyl-carrier-protein] synthase II: ESZ53_03415.
* 3-Oxostearoyl-[acp] <=> (3R)-3-Hydroxyoctadecanoyl-[acyl-carrier protein]. 3-Oxostearoyl-[acp] + NADPH + H+ <=> (3R)-3-Hydroxyoctadecanoyl-[acyl-carrier protein] + NADP+ (R07763, EC 1.1.1.100). Catalysed by 3-oxoacyl-[acyl-carrier protein] reductase: ESZ53_02610, ESZ53_05800, ESZ53_09765, ESZ53_10305, ESZ53_11965.
* Long-chain fatty acid => Long-chain acyl-CoA. ATP + Long-chain fatty acid + CoA <=> AMP + Diphosphate + Long-chain acyl-CoA (R00390, EC 6.2.1.3). Catalysed by long-chain-fatty-acid---CoA ligase: ESZ53_01955, ESZ53_13060.

This pathway is Fatty acid biosynthesis - Salinibacterium sp. UTAS2018.
KEGG pathway sala00061
Class: Metabolism > Lipid metabolism

Modules complete in this genome:
* beta-Oxidation, acyl-CoA synthesis (M00086)
